Pathway: Metabolic pathways - Rubrobacter xylanophilus (part 7 of 8)
KEGG pathway rxy01100
Organism: Rubrobacter xylanophilus (Prokaryotes > Bacteria > Actinomycetota > Rubrobacter)
Projected from a reference pathway through KEGG orthologs, so not all of it need apply to this organism.

Further reactions
  Protochlorophyllide <=> Chlorophyllide. Chlorophyllide + Oxidized ferredoxin + 2 ADP + 2 Orthophosphate <=> Protochlorophyllide + Reduced ferredoxin + 2 ATP + 2 H2O (R06282, EC 1.3.7.7). Catalysed by light-independent protochlorophyllide reductase subunit N: Rxyl_0605; light-independent protochlorophyllide reductase subunit B: Rxyl_0604.
  L-Proline <=> 1-Pyrroline-2-carboxylate. L-Proline + NAD+ <=> 1-Pyrroline-2-carboxylate + NADH + H+ (R01246, EC 1.5.1.1). Catalysed by 1-piperideine-2-carboxylate/1-pyrroline-2-carboxylate reductase [NAD(P)H]: Rxyl_2927.
  L-Proline <=> 1-Pyrroline-2-carboxylate. L-Proline + NADP+ <=> 1-Pyrroline-2-carboxylate + NADPH + H+ (R01249, EC 1.5.1.1). Catalysed by 1-piperideine-2-carboxylate/1-pyrroline-2-carboxylate reductase [NAD(P)H]: Rxyl_2927.
  Hydroxyproline <=> L-1-Pyrroline-3-hydroxy-5-carboxylate. Hydroxyproline + NAD+ <=> L-1-Pyrroline-3-hydroxy-5-carboxylate + NADH + H+ (R03291, EC 1.5.1.2). Catalysed by pyrroline-5-carboxylate reductase: Rxyl_1485.
  Hydroxyproline <=> L-1-Pyrroline-3-hydroxy-5-carboxylate. Hydroxyproline + NADP+ <=> L-1-Pyrroline-3-hydroxy-5-carboxylate + NADPH + H+ (R03293, EC 1.5.1.2). Catalysed by pyrroline-5-carboxylate reductase: Rxyl_1485.
  L-Proline <=> D-Proline (R01255, EC 5.1.1.4). Catalysed by proline racemase: Rxyl_2251, Rxyl_2259.
  alpha-D-Ribose 1-phosphate <=> D-Ribose 5-phosphate (R01057, EC 5.4.2.7). Catalysed by phosphopentomutase: Rxyl_0610.
  UMP <=> UTP. UTP + H2O <=> UMP + Diphosphate (R00662, EC 3.6.1.-). Catalysed by nucleoside triphosphate pyrophosphatase: Rxyl_1531.
  UMP <=> Uridine. UMP + H2O <=> Uridine + Orthophosphate (R00963, EC 3.1.3.5). Catalysed by 5'-nucleotidase: Rxyl_0306; 5'/3'-nucleotidase: Rxyl_2311.
  UMP <=> Uracil. UMP + Diphosphate <=> Uracil + 5-Phospho-alpha-D-ribose 1-diphosphate (R00966, EC 2.4.2.9). Catalysed by uracil phosphoribosyltransferase: Rxyl_1648; pyrimidine operon attenuation protein / uracil phosphoribosyltransferase: Rxyl_1481.
  Thiamin diphosphate <=> Thiamin triphosphate. Thiamin diphosphate + ADP <=> Thiamin triphosphate + AMP (R11319, EC 2.7.4.3). Catalysed by adenylate kinase: Rxyl_2134.
  Inositol 1-phosphate <=> myo-Inositol. Inositol 1-phosphate + H2O <=> myo-Inositol + Orthophosphate (R01185, EC 3.1.3.25). Catalysed by myo-inositol-1(or 4)-monophosphatase: Rxyl_1545, Rxyl_2307.
  myo-Inositol <=> 2,4,6/3,5-Pentahydroxycyclohexanone. myo-Inositol + NAD+ <=> 2,4,6/3,5-Pentahydroxycyclohexanone + NADH + H+ (R01183, EC 1.1.1.18). Catalysed by myo-inositol 2-dehydrogenase / D-chiro-inositol 1-dehydrogenase: Rxyl_1723, Rxyl_1727.
  2,4,6/3,5-Pentahydroxycyclohexanone <=> 3D-3,5/4-Trihydroxycyclohexane-1,2-dione. 2,4,6/3,5-Pentahydroxycyclohexanone <=> 3D-3,5/4-Trihydroxycyclohexane-1,2-dione + H2O (R02782, EC 4.2.1.44). Catalysed by inosose dehydratase: Rxyl_1722.
  3D-3,5/4-Trihydroxycyclohexane-1,2-dione <=> 5-Deoxy-D-glucuronate. 3D-3,5/4-Trihydroxycyclohexane-1,2-dione + H2O <=> 5-Deoxy-D-glucuronate (R08603, EC 3.7.1.22). Catalysed by 3D-(3,5/4)-trihydroxycyclohexane-1,2-dione acylhydrolase (decyclizing): Rxyl_1718.
  5-Deoxy-D-glucuronate <=> 2-Deoxy-5-keto-D-gluconic acid (R08503, EC 5.3.1.30). Catalysed by 5-deoxy-glucuronate isomerase: Rxyl_1717.
  1-Phosphatidyl-D-myo-inositol <=> Phosphatidyl-myo-inositol monomannoside. GDP-D-mannose + 1-Phosphatidyl-D-myo-inositol <=> GDP + Phosphatidyl-myo-inositol monomannoside (R12038, EC 2.4.1.345). Catalysed by phosphatidyl-myo-inositol alpha-mannosyltransferase: Rxyl_2620.
  Triacylated phosphatidyl-myo-inositol monomannoside <=> Triacylated phosphatidyl-myo-inositol dimannoside. GDP-D-mannose + Triacylated phosphatidyl-myo-inositol monomannoside <=> GDP + Triacylated phosphatidyl-myo-inositol dimannoside (R12041, EC 2.4.1.346). Catalysed by phosphatidyl-myo-inositol dimannoside synthase: Rxyl_0383.
  Phosphatidyl-myo-inositol monomannoside <=> Phosphatidyl-myo-inositol dimannoside. GDP-D-mannose + Phosphatidyl-myo-inositol monomannoside <=> GDP + Phosphatidyl-myo-inositol dimannoside (R12040, EC 2.4.1.346). Catalysed by phosphatidyl-myo-inositol dimannoside synthase: Rxyl_0383.
  Menaquinone <=> Menaquinol. Menaquinone + H+ + NADH <=> Menaquinol + NAD+ (R02964, EC 1.6.5.2). Catalysed by NAD(P)H dehydrogenase (quinone): Rxyl_1050.
  4-Hydroxybenzoate <=> 3,4-Dihydroxybenzoate. 4-Hydroxybenzoate + Oxygen + NADPH + H+ <=> 3,4-Dihydroxybenzoate + NADP+ + H2O (R01298, EC 1.14.13.2). Catalysed by p-hydroxybenzoate 3-monooxygenase: Rxyl_1564.
  2-Polyprenyl-6-methoxy-1,4-benzoquinone <=> 2-Polyprenyl-3-methyl-6-methoxy-1,4-benzoquinone. 2-Polyprenyl-6-methoxy-1,4-benzoquinone + S-Adenosyl-L-methionine <=> 2-Polyprenyl-3-methyl-6-methoxy-1,4-benzoquinone + S-Adenosyl-L-homocysteine (R08774). Catalysed by demethylmenaquinone methyltransferase / 2-methoxy-6-polyprenyl-1,4-benzoquinol methylase: Rxyl_1973.
  Links Ubiquinol and Ubiquinone. 2 Ubiquinol + Oxygen + 4 H+ <=> 2 Ubiquinone + 2 H2O + 4 H+ (R11325, EC 7.1.1.7). Catalysed by cytochrome bd ubiquinol oxidase subunit I: Rxyl_2567, Rxyl_2709, Rxyl_2955, Rxyl_2959.
  meso-2,6-Diaminoheptanedioate <=> UDP-N-acetylmuramoyl-L-alanyl-gamma-D-glutamyl-meso-2,6-diaminopimelate. ATP + UDP-N-acetylmuramoyl-L-alanyl-D-glutamate + meso-2,6-Diaminoheptanedioate <=> ADP + Orthophosphate + UDP-N-acetylmuramoyl-L-alanyl-gamma-D-glutamyl-meso-2,6-diaminopimelate (R02788, EC 6.3.2.13). Catalysed by UDP-N-acetylmuramoyl-L-alanyl-D-glutamate--2,6-diaminopimelate ligase: Rxyl_2305.
  UDP-N-acetylmuramoyl-L-alanyl-gamma-D-glutamyl-meso-2,6-diaminopimelate <=> UDP-N-acetylmuramoyl-L-alanyl-D-glutamyl-6-carboxy-L-lysyl-D-alanyl-D-alanine. ATP + UDP-N-acetylmuramoyl-L-alanyl-gamma-D-glutamyl-meso-2,6-diaminopimelate + D-Alanyl-D-alanine <=> ADP + Orthophosphate + UDP-N-acetylmuramoyl-L-alanyl-D-glutamyl-6-carboxy-L-lysyl-D-alanyl-D-alanine (R04617, EC 6.3.2.10). Catalysed by UDP-N-acetylmuramoyl-tripeptide--D-alanyl-D-alanine ligase: Rxyl_1497.
  UDP-N-acetylmuramoyl-L-alanyl-D-glutamyl-6-carboxy-L-lysyl-D-alanyl-D-alanine <=> Undecaprenyl-diphospho-N-acetylmuramoyl-L-alanyl-D-glutamyl-meso-2,6-diaminopimeloyl-D-alanyl-D-alanine. UDP-N-acetylmuramoyl-L-alanyl-D-glutamyl-6-carboxy-L-lysyl-D-alanyl-D-alanine + di-trans,poly-cis-Undecaprenyl phosphate <=> UMP + Undecaprenyl-diphospho-N-acetylmuramoyl-L-alanyl-D-glutamyl-meso-2,6-diaminopimeloyl-D-alanyl-D-alanine (R05630, EC 2.7.8.13). Catalysed by phospho-N-acetylmuramoyl-pentapeptide-transferase: Rxyl_1496.
  Undecaprenyl-diphospho-N-acetylmuramoyl-L-alanyl-D-glutamyl-meso-2,6-diaminopimeloyl-D-alanyl-D-alanine <=> Undecaprenyl-diphospho-N-acetylmuramoyl-(N-acetylglucosamine)-L-alanyl-D-glutamyl-meso-2,6-diaminopimeloyl-D-alanyl-D-alanine. Undecaprenyl-diphospho-N-acetylmuramoyl-L-alanyl-D-glutamyl-meso-2,6-diaminopimeloyl-D-alanyl-D-alanine + UDP-N-acetyl-alpha-D-glucosamine <=> Undecaprenyl-diphospho-N-acetylmuramoyl-(N-acetylglucosamine)-L-alanyl-D-glutamyl-meso-2,6-diaminopimeloyl-D-alanyl-D-alanine + UDP (R05032, EC 2.4.1.227). Catalysed by UDP-N-acetylglucosamine--N-acetylmuramyl-(pentapeptide) pyrophosphoryl-undecaprenol N-acetylglucosamine transferase: Rxyl_1493.
  Sucrose <=> D-Glucose + D-Fructose. Sucrose + H2O <=> D-Fructose + D-Glucose (R00801, EC 3.2.1.20). Catalysed by alpha-glucosidase: Rxyl_2099, Rxyl_3169.
  D-Glucose + ADP-glucose <=> alpha,alpha-Trehalose. ADP-glucose + D-Glucose <=> alpha,alpha-Trehalose + ADP (R08946, EC 2.4.1.245). Catalysed by trehalose synthase: Rxyl_2973, Rxyl_3082.
  UDP-glucose <=> alpha,alpha'-Trehalose 6-phosphate. UDP-glucose + alpha-D-Glucose 6-phosphate <=> UDP + alpha,alpha'-Trehalose 6-phosphate (R02737, EC 2.4.1.15). Catalysed by trehalose 6-phosphate synthase: Rxyl_2972.
  alpha,alpha'-Trehalose 6-phosphate <=> alpha,alpha-Trehalose. alpha,alpha'-Trehalose 6-phosphate + H2O <=> alpha,alpha-Trehalose + Orthophosphate (R02778, EC 3.1.3.12). Catalysed by trehalose 6-phosphate phosphatase: Rxyl_2971.
  Cellobiose <=> D-Glucose. Cellobiose + H2O <=> 2 D-Glucose (R00306, EC 3.2.1.21). Catalysed by beta-glucosidase: Rxyl_2046.
  Cellodextrin <=> Cellobiose. Cellodextrin + (n-2) H2O <=> (n-2) D-Glucose + Cellobiose (R02887, EC 3.2.1.21). Catalysed by beta-glucosidase: Rxyl_2046.
  beta-D-Glucoside <=> D-Glucose. beta-D-Glucoside + H2O <=> D-Glucose + ROH (R03527, EC 3.2.1.21). Catalysed by beta-glucosidase: Rxyl_2046.
  UDP-glucose <=> alpha,alpha-Trehalose. UDP-glucose + D-Glucose <=> alpha,alpha-Trehalose + UDP (R11306, EC 2.4.1.245). Catalysed by trehalose synthase: Rxyl_2973, Rxyl_3082.
  D-Glucuronolactone <=> D-Glucarate. D-Glucuronolactone + NAD+ + 2 H2O <=> D-Glucarate + NADH + H+ (R02957, EC 1.2.1.3). Catalysed by aldehyde dehydrogenase (NAD+): Rxyl_2380.
  2,5-Dioxopentanoate <=> 2-Oxoglutarate. 2,5-Dioxopentanoate + NAD+ + H2O <=> 2-Oxoglutarate + NADH + H+ (R11768, EC 1.2.1.-). Catalysed by alpha-ketoglutaric semialdehyde dehydrogenase: Rxyl_0544, Rxyl_2257, Rxyl_2925.
  L-Xylulose <=> L-Xylulose 1-phosphate. ATP + L-Xylulose <=> ADP + L-Xylulose 1-phosphate (R01902, EC 2.7.1.5). Catalysed by rhamnulokinase: Rxyl_1685.
  Indole-3-acetaldehyde <=> Indole-3-acetate. Indole-3-acetaldehyde + NAD+ + H2O <=> Indole-3-acetate + NADH + H+ (R02678, EC 1.2.1.3). Catalysed by aldehyde dehydrogenase (NAD+): Rxyl_2380.
  (Indol-3-yl)acetamide <=> Indole-3-acetate. (Indol-3-yl)acetamide + H2O <=> Indole-3-acetate + Ammonia (R03096, EC 3.5.1.4). Catalysed by amidase: Rxyl_0238, Rxyl_0468, Rxyl_1701.
  (Indol-3-yl)acetamide <=> 3-Indoleacetonitrile. (Indol-3-yl)acetamide <=> 3-Indoleacetonitrile + H2O (R04020, EC 4.2.1.84). Catalysed by nitrile hydratase subunit alpha: Rxyl_2315.
  3-Indoleacetonitrile <=> Indole-3-acetate. 3-Indoleacetonitrile + 2 H2O <=> Indole-3-acetate + Ammonia (R03093, EC 3.5.5.1). Catalysed by nitrilase: Rxyl_0235.
  3-Oxoadipate <=> 2-Maleylacetate. 3-Oxoadipate + NAD+ <=> 2-Maleylacetate + NADH + H+ (R02988, EC 1.3.1.32). Catalysed by maleylacetate reductase: Rxyl_1051.
  3-Oxoadipate <=> 2-Maleylacetate. 3-Oxoadipate + NADP+ <=> 2-Maleylacetate + NADPH + H+ (R02989, EC 1.3.1.32). Catalysed by maleylacetate reductase: Rxyl_1051.
  Nicotinate D-ribonucleotide <=> Nicotinate. Nicotinate D-ribonucleotide + Diphosphate + ADP + Orthophosphate <=> Nicotinate + 5-Phospho-alpha-D-ribose 1-diphosphate + ATP + H2O + H+ (R01724, EC 6.3.4.21). Catalysed by nicotinate phosphoribosyltransferase: Rxyl_1267.
  Nicotinate D-ribonucleotide <=> Nicotinate D-ribonucleoside. Nicotinate D-ribonucleotide + H2O <=> Nicotinate D-ribonucleoside + Orthophosphate (R03346, EC 3.1.3.5). Catalysed by 5'-nucleotidase: Rxyl_0306; 5'/3'-nucleotidase: Rxyl_2311.
  Nicotinate D-ribonucleoside <=> Nicotinate. Nicotinate D-ribonucleoside + Orthophosphate <=> Nicotinate + alpha-D-Ribose 1-phosphate + H+ (R02295, EC 2.4.2.1). Catalysed by purine-nucleoside phosphorylase: Rxyl_0606.
  NAD+ <=> NADP+. ATP + NAD+ <=> ADP + NADP+ (R00104, EC 2.7.1.23). Catalysed by NAD+ kinase: Rxyl_1454.
  NAD+ <=> Nicotinamide. NAD+ + Histone N6-acetyl-L-lysine + H2O <=> Nicotinamide + Histone-L-lysine + O-Acetyl-ADP-ribose + H+ (R10633, EC 2.3.1.286). Catalysed by NAD-dependent protein deacetylase/lipoamidase: Rxyl_1341.
  NAD+ <=> Nicotinamide. NAD+ + Protein N6-acetyl-L-lysine + H2O <=> Nicotinamide + Protein lysine + O-Acetyl-ADP-ribose + H+ (R10634, EC 2.3.1.286). Catalysed by NAD-dependent protein deacetylase/lipoamidase: Rxyl_1341.
  NAD+ <=> NADP+. NADPH + NAD+ + H+ <=> NADP+ + NADH + H+ (R13176, EC 7.1.1.1). Catalysed by proton-translocating NAD(P)+ transhydrogenase subunit alpha: Rxyl_2938, Rxyl_2939; proton-translocating NAD(P)+ transhydrogenase subunit beta: Rxyl_2940.
  dGDP <=> dGTP. dGTP + Pyruvate <=> dGDP + Phosphoenolpyruvate (R01858, EC 2.7.1.40). Catalysed by pyruvate kinase: Rxyl_0913.
  dGDP <=> dGMP. ATP + dGMP <=> ADP + dGDP (R02090, EC 2.7.4.8). Catalysed by guanylate kinase: Rxyl_1473.
  dCDP <=> dCMP. ATP + dCMP <=> ADP + dCDP (R01665, EC 2.7.4.25). Catalysed by CMP/dCMP kinase: Rxyl_1440.
  4-Methyl-2-oxopentanoate <=> L-Leucine. L-Leucine + H2O + NAD+ <=> 4-Methyl-2-oxopentanoate + Ammonia + NADH + H+ (R01088, EC 1.4.1.9). Catalysed by leucine dehydrogenase: Rxyl_2467.
  Links Enzyme N6-(lipoyl)lysine + 4-Methyl-2-oxopentanoate and [Dihydrolipoyllysine-residue (2-methylpropanoyl)transferase] S-(3-methylbutanoyl)dihydrolipoyllysine. 4-Methyl-2-oxopentanoate + Enzyme N6-(lipoyl)lysine <=> [Dihydrolipoyllysine-residue (2-methylpropanoyl)transferase] S-(3-methylbutanoyl)dihydrolipoyllysine + CO2 (R01702, EC 1.2.4.4). Catalysed by 2-oxoisovalerate dehydrogenase E1 component subunit alpha: Rxyl_2480; 2-oxoisovalerate dehydrogenase E1 component subunit beta: Rxyl_2479.
  L-Alanine <=> Pyruvate. L-Alanine + NAD+ + H2O <=> Pyruvate + Ammonia + NADH + H+ (R00396, EC 1.4.1.1). Catalysed by alanine dehydrogenase: Rxyl_1445, Rxyl_2908.
  L-Alanine <=> D-Alanine (R00401, EC 5.1.1.1). Catalysed by alanine racemase: Rxyl_0804.
  2,3-Dihydroxytoluene <=> 2-Hydroxy-6-keto-2,4-heptadienoate. 2,3-Dihydroxytoluene + Oxygen <=> 2-Hydroxy-6-keto-2,4-heptadienoate (R04089, EC 1.13.11.2). Catalysed by catechol 2,3-dioxygenase: Rxyl_2243; catechol 2,3-dioxygenase: Rxyl_1327, Rxyl_1794.
  Formate <=> CO2. Formate + NAD+ <=> H+ + CO2 + NADH (R00519, EC 1.17.1.9). Catalysed by formate dehydrogenase major subunit: Rxyl_2724; formate dehydrogenase iron-sulfur subunit: Rxyl_2725.
  4-Guanidinobutanamide <=> 4-Guanidinobutanoate. 4-Guanidinobutanamide + H2O <=> 4-Guanidinobutanoate + Ammonia (R03180, EC 3.5.1.4). Catalysed by amidase: Rxyl_0238, Rxyl_0468, Rxyl_1701.
  D-Arginine <=> 5-Guanidino-2-oxopentanoate. D-Arginine + H2O + Oxygen <=> 5-Guanidino-2-oxopentanoate + Ammonia + Hydrogen peroxide (R02923, EC 1.4.3.3). Catalysed by D-amino-acid oxidase: Rxyl_0526.
  Indole <=> L-Tryptophan. L-Serine + Indole <=> L-Tryptophan + H2O (R00674, EC 4.2.1.20). Catalysed by tryptophan synthase alpha chain: Rxyl_2089; tryptophan synthase beta chain: Rxyl_2090; tryptophan synthase beta chain: Rxyl_0305.
  Pyridoxal phosphate <=> Pyridoxamine phosphate. Pyridoxamine phosphate + H2O + Oxygen <=> Pyridoxal phosphate + Ammonia + Hydrogen peroxide (R00277, EC 1.4.3.5). Catalysed by pyridoxamine 5'-phosphate oxidase: Rxyl_2372.
  Pyridoxamine phosphate <=> Pyridoxamine. ATP + Pyridoxamine <=> ADP + Pyridoxamine phosphate (R02493, EC 2.7.1.35). Catalysed by pyridoxine kinase: Rxyl_0612.
  D-Glucono-1,5-lactone <=> beta-D-Glucose. beta-D-Glucose + NAD+ <=> D-Glucono-1,5-lactone + NADH + H+ (R01520, EC 1.1.1.47). Catalysed by glucose 1-dehydrogenase: Rxyl_0551.
  D-Glucono-1,5-lactone <=> beta-D-Glucose. beta-D-Glucose + NADP+ <=> D-Glucono-1,5-lactone + NADPH + H+ (R01521, EC 1.1.1.47). Catalysed by glucose 1-dehydrogenase: Rxyl_0551.
  D-Gluconic acid <=> 6-Phospho-D-gluconate. ATP + D-Gluconic acid <=> ADP + 6-Phospho-D-gluconate (R01737, EC 2.7.1.12). Catalysed by gluconokinase: Rxyl_1675.
  2-Dehydro-3-deoxy-D-gluconate <=> (4S)-4,6-Dihydroxy-2,5-dioxohexanoate. 2-Dehydro-3-deoxy-D-gluconate + NAD+ <=> (4S)-4,6-Dihydroxy-2,5-dioxohexanoate + NADH + H+ (R01542, EC 1.1.1.127). Catalysed by 2-dehydro-3-deoxy-D-gluconate 5-dehydrogenase: Rxyl_0537.
  O-Phospho-L-serine <=> L-Cysteine. O-Phospho-L-serine + Hydrogen sulfide <=> L-Cysteine + Orthophosphate (R07274, EC 2.5.1.47). Catalysed by cysteine synthase: Rxyl_0463, Rxyl_0763, Rxyl_3192.
  Thiamine <=> 5-(2-Hydroxyethyl)-4-methylthiazole + 4-Amino-5-hydroxymethyl-2-methylpyrimidine. Thiamine + H2O <=> 4-Amino-5-hydroxymethyl-2-methylpyrimidine + 5-(2-Hydroxyethyl)-4-methylthiazole + H+ (R02133, EC 3.5.99.2). Catalysed by thiaminase (transcriptional activator TenA): Rxyl_2784.
  N-Formyl-4-amino-5-aminomethyl-2-methylpyrimidine <=> 4-Amino-5-aminomethyl-2-methylpyrimidine. N-Formyl-4-amino-5-aminomethyl-2-methylpyrimidine + H2O <=> 4-Amino-5-aminomethyl-2-methylpyrimidine + Formate (R11313, EC 3.5.1.-). Catalysed by formylaminopyrimidine deformylase / aminopyrimidine aminohydrolase: Rxyl_2792.
  4-Amino-5-aminomethyl-2-methylpyrimidine <=> 4-Amino-5-hydroxymethyl-2-methylpyrimidine. 4-Amino-5-aminomethyl-2-methylpyrimidine + H2O <=> 4-Amino-5-hydroxymethyl-2-methylpyrimidine + Ammonia (R09993, EC 3.5.99.2, 3.5.99.-). Catalysed by thiaminase (transcriptional activator TenA): Rxyl_2784; formylaminopyrimidine deformylase / aminopyrimidine aminohydrolase: Rxyl_2792.
  Thymine <=> Thymidine. Thymidine + Orthophosphate <=> Thymine + 2-Deoxy-D-ribose 1-phosphate (R01570, EC 2.4.2.4). Catalysed by thymidine phosphorylase: Rxyl_0607.
  Thymidine <=> dTMP. ATP + Thymidine <=> ADP + dTMP (R01567, EC 2.7.1.21). Catalysed by thymidine kinase: Rxyl_2828.
  dTTP <=> dTMP. dTTP + H2O <=> dTMP + Diphosphate (R11323, EC 3.6.1.-). Catalysed by nucleoside triphosphate pyrophosphatase: Rxyl_1531.
  Thymidine <=> dTMP. dTMP + H2O <=> Thymidine + Orthophosphate (R01569, EC 3.1.3.5). Catalysed by 5'-nucleotidase: Rxyl_0306; 5'/3'-nucleotidase: Rxyl_2311.
  3-Hydroxypimeloyl-CoA <=> 3-Oxopimeloyl-CoA. 3-Hydroxypimeloyl-CoA + NAD+ <=> 3-Oxopimeloyl-CoA + NADH + H+ (R05305, EC 1.1.1.35). Catalysed by 3-hydroxyacyl-CoA dehydrogenase / enoyl-CoA hydratase / 3-hydroxybutyryl-CoA epimerase: Rxyl_2453; 3-hydroxyacyl-CoA dehydrogenase: Rxyl_2057.
  3-Oxopimeloyl-CoA <=> Glutaryl-CoA. 3-Oxopimeloyl-CoA + CoA <=> Glutaryl-CoA + Acetyl-CoA (R05586, EC 2.3.1.16). Catalysed by acetyl-CoA acyltransferase: Rxyl_2056, Rxyl_2360, Rxyl_2454.
  Biotin <=> Biotinyl-5'-AMP. ATP + Biotin <=> Diphosphate + Biotinyl-5'-AMP (R01074, EC 6.3.4.15). Catalysed by BirA family transcriptional regulator, biotin operon repressor / biotin---[acetyl-CoA-carboxylase] ligase: Rxyl_2609.
  Biotinyl-5'-AMP <=> Holo-[carboxylase]. Biotinyl-5'-AMP + Apo-[carboxylase] <=> AMP + Holo-[carboxylase] (R05145, EC 6.3.4.15). Catalysed by BirA family transcriptional regulator, biotin operon repressor / biotin---[acetyl-CoA-carboxylase] ligase: Rxyl_2609.
  Allantoate <=> (S)-Ureidoglycine. Allantoate + H2O <=> (S)-Ureidoglycine + Ammonia + CO2 (R02423, EC 3.5.3.9). Catalysed by allantoate deiminase: Rxyl_2745.
  HCO3- <=> CO2. HCO3- + H+ <=> CO2 + H2O (R10092, EC 4.2.1.1). Catalysed by carbonic anhydrase: Rxyl_2353.
  Allantoate <=> (S)-Ureidoglycine. Allantoate + Orthophosphate <=> (S)-Ureidoglycine + Carbamoyl phosphate (R12703, EC 2.1.3.16). Catalysed by ureidoglycine carbamoyltransferase: Rxyl_2847.
  alpha-Maltose 1-phosphate <=> Amylose. alpha-Maltose 1-phosphate + Amylose(n) <=> Orthophosphate + Amylose(n+2) (R09994, EC 2.4.99.16). Catalysed by starch synthase (maltosyl-transferring): Rxyl_0314.
  Starch <=> alpha-D-Glucose. Starch + H2O <=> D-Glucose + Starch (R01790, EC 3.2.1.3). Catalysed by glucoamylase: Rxyl_2413.
  Starch <=> Dextrin. Starch <=> Dextrin + Maltose (R02112, EC 3.2.1.1). Catalysed by maltose alpha-D-glucosyltransferase / alpha-amylase: Rxyl_0315.
  Maltodextrin <=> Maltose. Maltodextrin + H2O <=> Maltose (R11262, EC 3.2.1.1). Catalysed by maltose alpha-D-glucosyltransferase / alpha-amylase: Rxyl_0315.
  Maltose <=> D-Glucose. Maltose + H2O <=> 2 D-Glucose (R00028, EC 3.2.1.20). Catalysed by alpha-glucosidase: Rxyl_2099, Rxyl_3169.
  Maltose <=> alpha,alpha-Trehalose (R01557, EC 5.4.99.16). Catalysed by maltose alpha-D-glucosyltransferase / alpha-amylase: Rxyl_0315.
  Maltose <=> D-Glucose. Amylose + n D-Glucose <=> n Maltose (R05196, EC 2.4.1.25). Catalysed by 4-alpha-glucanotransferase: Rxyl_0251.
  4a-Hydroxytetrahydrobiopterin <=> Dihydrobiopterin. 4a-Hydroxytetrahydrobiopterin <=> Dihydrobiopterin + H2O (R04734, EC 4.2.1.96). Catalysed by 4a-hydroxytetrahydrobiopterin dehydratase: Rxyl_2043.
  O-Acetyl-L-serine <=> S-Sulfo-L-cysteine. O-Acetyl-L-serine + Thiosulfate <=> S-Sulfo-L-cysteine + Acetate (R03132, EC 2.5.1.144). Catalysed by S-sulfo-L-cysteine synthase (O-acetyl-L-serine-dependent): Rxyl_0746.
  Naringenin <=> Naringenin 7-O-beta-D-glucoside. Naringenin 7-O-beta-D-glucoside + H2O <=> Naringenin + beta-D-Glucose (R13081, EC 3.2.1.21). Catalysed by beta-glucosidase: Rxyl_2046.
  (2R)-3-Sulfolactate <=> Pyruvate. (2R)-3-Sulfolactate <=> Pyruvate + HSO3- (R07633, EC 4.4.1.24). Catalysed by (2R)-sulfolactate sulfo-lyase subunit alpha: Rxyl_2591; (2R)-sulfolactate sulfo-lyase subunit beta: Rxyl_2590.
  (S)-4-Hydroxymandelonitrile <=> Dhurrin. Dhurrin + H2O <=> (S)-4-Hydroxymandelonitrile + beta-D-Glucose (R10035, EC 3.2.1.21). Catalysed by beta-glucosidase: Rxyl_2046.
  Reduced FMN <=> FMN. Reduced FMN + NADP+ <=> FMN + NADPH + H+ (R05706, EC 1.5.1.38). Catalysed by FMN reductase: Rxyl_1783.
  Formaldehyde <=> Formate. Formaldehyde + NAD+ + H2O <=> Formate + NADH + H+ (R00604, EC 1.2.1.46). Catalysed by glutathione-independent formaldehyde dehydrogenase: Rxyl_0147.
  Methylamine <=> N-Methyl-L-glutamate. Methylamine + L-Glutamate <=> Ammonia + N-Methyl-L-glutamate (R01586, EC 2.1.1.21). Catalysed by methylamine---glutamate N-methyltransferase subunit A: Rxyl_2499; methylamine---glutamate N-methyltransferase subunit B: Rxyl_2500; methylamine---glutamate N-methyltransferase subunit C: Rxyl_2501.
  Methyl acetate <=> Acetate. Methyl acetate + H2O <=> Acetate + Methanol (R10705, EC 3.1.1.114). Catalysed by methyl acetate hydrolase: Rxyl_2104.
  Molybdoenzyme molybdenum cofactor <=> Guanylyl molybdenum cofactor. Molybdoenzyme molybdenum cofactor + GTP <=> Guanylyl molybdenum cofactor + Diphosphate (R11581, EC 2.7.7.77). Catalysed by molybdenum cofactor guanylyltransferase: Rxyl_1255.
  Propanoate <=> Propanoyl-CoA. ATP + Propanoate + CoA <=> AMP + Diphosphate + Propanoyl-CoA (R00925, EC 6.2.1.1, 6.2.1.17). Catalysed by acetyl-CoA synthetase: Rxyl_0856, Rxyl_1704, Rxyl_1711, Rxyl_2531; propionyl-CoA synthetase: Rxyl_1689.
  D-Tagatose 6-phosphate <=> D-Tagatose 1,6-bisphosphate. D-Tagatose 6-phosphate + ATP <=> D-Tagatose 1,6-bisphosphate + ADP (R03236, EC 2.7.1.11). Catalysed by ATP-dependent phosphofructokinase / diphosphate-dependent phosphofructokinase: Rxyl_2082, Rxyl_2588.
  myo-Inositol 4-phosphate <=> myo-Inositol. myo-Inositol 4-phosphate + H2O <=> myo-Inositol + Orthophosphate (R01186, EC 3.1.3.25). Catalysed by myo-inositol-1(or 4)-monophosphatase: Rxyl_1545, Rxyl_2307.
  1D-myo-Inositol 3-phosphate <=> CDP-1L-myo-inositol. CTP + 1D-myo-Inositol 3-phosphate <=> Diphosphate + CDP-1L-myo-inositol (R09669, EC 2.7.7.74). Catalysed by 1L-myo-inositol 1-phosphate cytidylyltransferase / CDP-L-myo-inositol myo-inositolphosphotransferase: Rxyl_1212.
  CDP-1L-myo-inositol <=> Bis(1L-myo-inositol)-3,1'-phosphate 1-phosphate. CDP-1L-myo-inositol + 1D-myo-Inositol 3-phosphate <=> CMP + Bis(1L-myo-inositol)-3,1'-phosphate 1-phosphate (R09670, EC 2.7.8.34). Catalysed by 1L-myo-inositol 1-phosphate cytidylyltransferase / CDP-L-myo-inositol myo-inositolphosphotransferase: Rxyl_1212.
  Glycerone <=> Glycerone phosphate. Phosphoenolpyruvate + Glycerone <=> Pyruvate + Glycerone phosphate (R01012, EC 2.7.1.121). Catalysed by phosphoenolpyruvate---glycerone phosphotransferase subunit DhaK: Rxyl_1064; phosphoenolpyruvate---glycerone phosphotransferase subunit DhaL: Rxyl_1067; phosphoenolpyruvate---glycerone phosphotransferase subunit DhaM: Rxyl_1068.
  4-Aminobutyraldehyde <=> 4-Aminobutanoate. 4-Aminobutyraldehyde + NADP+ + H2O <=> 4-Aminobutanoate + NADPH + H+ (R01986, EC 1.2.1.3). Catalysed by aldehyde dehydrogenase (NAD+): Rxyl_2380.
  4-Aminobutyraldehyde <=> 4-Aminobutanoate. 4-Aminobutyraldehyde + NAD+ + H2O <=> 4-Aminobutanoate + NADH + H+ (R02549, EC 1.2.1.3). Catalysed by aldehyde dehydrogenase (NAD+): Rxyl_2380.
  3,4-Dihydroxymandelaldehyde <=> 3,4-Dihydroxyphenylethyleneglycol. 3,4-Dihydroxyphenylethyleneglycol + NAD+ <=> 3,4-Dihydroxymandelaldehyde + NADH + H+ (R04880, EC 1.1.1.1). Catalysed by alcohol dehydrogenase, propanol-preferring: Rxyl_0056.
  Creatine <=> Sarcosine. Creatine + H2O <=> Sarcosine + Urea (R01566, EC 3.5.3.3). Catalysed by creatinase: Rxyl_0461.
  Creatinine <=> Creatine. Creatinine + H2O <=> Creatine (R01884, EC 3.5.2.10). Catalysed by creatinine amidohydrolase: Rxyl_0459, Rxyl_3038.
  Creatinine <=> N-Methylhydantoin. Creatinine + H2O <=> N-Methylhydantoin + Ammonia (R02922, EC 3.5.4.21). Catalysed by cytosine/creatinine deaminase: Rxyl_0224.
  N-Methylhydantoin <=> N-Carbamoylsarcosine. ATP + N-Methylhydantoin + 2 H2O <=> ADP + Orthophosphate + N-Carbamoylsarcosine (R03187, EC 3.5.2.14). Catalysed by N-methylhydantoinase A: Rxyl_1696, Rxyl_2410; N-methylhydantoinase B: Rxyl_1695, Rxyl_2411.
  L-Glutamate 5-semialdehyde <=> L-Glutamate. L-Glutamate 5-semialdehyde + NAD+ + H2O <=> L-Glutamate + NADH + H+ (R00245, EC 1.2.1.88). Catalysed by 1-pyrroline-5-carboxylate dehydrogenase: Rxyl_2922.
  3'-Phosphoadenylyl sulfate <=> Adenylyl sulfate. 3'-Phosphoadenylyl sulfate + H2O <=> Adenylyl sulfate + Orthophosphate (R00508, EC 3.1.3.7). Catalysed by bifunctional oligoribonuclease and PAP phosphatase NrnA: Rxyl_1414.
  Parapyruvate <=> Pyruvate. Parapyruvate <=> 2 Pyruvate (R00008, EC 4.1.3.17). Catalysed by 4-hydroxy-4-methyl-2-oxoglutarate aldolase: Rxyl_0200.
  Galactitol <=> D-Tagatose. Galactitol + NAD+ <=> D-Tagatose + NADH + H+ (R02928, EC 1.1.1.16). Catalysed by galactitol 2-dehydrogenase / sorbitol dehydrogenase: Rxyl_3047.
  sn-Glycerol 3-phosphate <=> Glycerol. ATP + Glycerol <=> ADP + sn-Glycerol 3-phosphate (R00847, EC 2.7.1.30). Catalysed by glycerol kinase: Rxyl_1063.
  sn-Glycerol 3-phosphate <=> Glycerone phosphate. sn-Glycerol 3-phosphate + FAD <=> Glycerone phosphate + FADH2 (R00848, EC 1.1.5.3). Catalysed by glycerol-3-phosphate dehydrogenase: Rxyl_1069.
  sn-Glycerol 3-phosphate <=> 1-Acyl-sn-glycerol 3-phosphate. Acyl phosphate + sn-Glycerol 3-phosphate <=> 1-Acyl-sn-glycerol 3-phosphate + Orthophosphate (R12241, EC 2.3.1.275). Catalysed by acyl phosphate:glycerol-3-phosphate acyltransferase: Rxyl_0390, Rxyl_2113.
  1,2-Diacyl-sn-glycerol <=> Phosphatidate. ATP + 1,2-Diacyl-sn-glycerol <=> ADP + Phosphatidate (R02240, EC 2.7.1.107). Catalysed by diacylglycerol kinase (ATP): Rxyl_1508.
  1,2-Diacyl-sn-glycerol <=> 3-D-Glucosyl-1,2-diacylglycerol. UDP-glucose + 1,2-Diacyl-sn-glycerol <=> UDP + 3-D-Glucosyl-1,2-diacylglycerol (R02689, EC 2.4.1.336). Catalysed by 1,2-diacylglycerol 3-beta-glucosyltransferase: Rxyl_2627.
  N-Acetyl-D-glucosamine 6-phosphate <=> D-Glucosamine 6-phosphate. N-Acetyl-D-glucosamine 6-phosphate + H2O <=> D-Glucosamine 6-phosphate + Acetate (R02059, EC 3.5.1.25). Catalysed by N-acetylglucosamine-6-phosphate deacetylase: Rxyl_0658.
  N-Acetyl-D-glucosamine 6-phosphate <=> N-Acetylmuramic acid 6-phosphate. (R)-Lactate + N-Acetyl-D-glucosamine 6-phosphate <=> N-Acetylmuramic acid 6-phosphate + H2O (R08555, EC 4.2.1.126). Catalysed by N-acetylmuramic acid 6-phosphate etherase: Rxyl_0620.
  cis-4-Hydroxy-D-proline <=> 1-Pyrroline-4-hydroxy-2-carboxylate. cis-4-Hydroxy-D-proline + Oxygen <=> 1-Pyrroline-4-hydroxy-2-carboxylate + Hydrogen peroxide (R04221, EC 1.4.3.3). Catalysed by D-amino-acid oxidase: Rxyl_0526.
  CDP-diacylglycerol <=> Phosphatidylglycerophosphate. CDP-diacylglycerol + sn-Glycerol 3-phosphate <=> CMP + Phosphatidylglycerophosphate (R01801, EC 2.7.8.5). Catalysed by CDP-diacylglycerol---glycerol-3-phosphate 3-phosphatidyltransferase: Rxyl_1218.
  CDP-diacylglycerol + Phosphatidylglycerol <=> Cardiolipin. Phosphatidylglycerol + CDP-diacylglycerol <=> Cardiolipin + CMP (R02030, EC 2.7.8.41). Catalysed by cardiolipin synthase (CMP-forming): Rxyl_1437.
  Cardiolipin <=> Phosphatidylglycerol. 2 Phosphatidylglycerol <=> Cardiolipin + Glycerol (R07390, EC 2.7.8.-). Catalysed by cardiolipin synthase A/B: Rxyl_0679, Rxyl_0887.
  D-Glucose 6-phosphate <=> D-Glucose. ATP + D-Glucose <=> ADP + D-Glucose 6-phosphate (R00299, EC 2.7.1.2). Catalysed by glucokinase: Rxyl_0889.
  D-Glucose 6-phosphate <=> D-Fructose 6-phosphate (R00771, EC 5.3.1.9). Catalysed by glucose-6-phosphate isomerase: Rxyl_2677.
  D-Glucose 6-phosphate <=> 1D-myo-Inositol 3-phosphate (R07324, EC 5.5.1.4). Catalysed by myo-inositol-1-phosphate synthase: Rxyl_0688, Rxyl_1213.
  D-Ornithine <=> 5-Amino-2-oxopentanoic acid. D-Ornithine + H2O + Oxygen <=> 5-Amino-2-oxopentanoic acid + Ammonia + Hydrogen peroxide (R02457, EC 1.4.3.3). Catalysed by D-amino-acid oxidase: Rxyl_0526.
  Glutathione <=> Cys-Gly. Glutathione + H2O <=> Cys-Gly + L-Glutamate (R00494, EC 3.4.19.13). Catalysed by gamma-glutamyltranspeptidase / glutathione hydrolase: Rxyl_0295, Rxyl_1269.
  Cys-Gly <=> Glycine + L-Cysteine. Cys-Gly + H2O <=> L-Cysteine + Glycine (R00899, EC 3.4.11.1). Catalysed by leucyl aminopeptidase: Rxyl_1124.
